HOT1A3_ProkkaAnnotation_gapfill_model_SEED_model (wosnat/HOT1A3-model): genome-scale metabolic model of an organism or community that the file does not name
File HOT1A3_ProkkaAnnotation_gapfill.model.sbml in the GitHub repository wosnat/HOT1A3-model.

The model has 1586 reactions, 1739 metabolites and 715 genes. Metabolites by compartment: cytosol_0 1627, extracellular_0 112.
The model file names no subsystems; reactions are grouped by the subsystem or pathway that their identifiers have in BiGG, VMH, KEGG or MetaCyc, so a group may be only a fragment of its pathway.

Subsystems (reactions, genes):
- Reactions with no subsystem: 439, 247
- Purine metabolism: 74, 66
- Pyrimidine metabolism: 64, 29
- Exchange and demand reactions: 59, 0
- Transport: 57, 10
- Fatty acid biosynthesis: 33, 15
- Porphyrin and chlorophyll metabolism: 24, 13
- Arginine and proline metabolism: 24, 20
- Glycine, serine and threonine metabolism: 21, 25
- Cysteine and methionine metabolism: 21, 21
- Glycolysis / Gluconeogenesis: 20, 29
- Lipopolysaccharide biosynthesis: 20, 13
- Pentose phosphate pathway: 19, 16
- Alanine, aspartate and glutamate metabolism: 19, 22
- Metabolism of xenobiotics by cytochrome P450: 19, 4
- Aminoacyl-tRNA biosynthesis: 18, 20
- Ubiquinone and other terpenoid-quinone biosynthesis: 18, 18
- Galactose metabolism: 17, 6
- Phenylalanine, tyrosine and tryptophan biosynthesis: 17, 13
- Nicotinate and nicotinamide metabolism: 16, 14
- Valine, leucine and isoleucine degradation: 16, 10
- Histidine metabolism: 16, 15
- Fatty acid elongation: 15, 8
- Pantothenate and CoA biosynthesis: 15, 14
- Amino sugar and nucleotide sugar metabolism: 15, 15
- Folate biosynthesis: 14, 14
- Valine, leucine and isoleucine biosynthesis: 14, 10
- Citrate cycle (TCA cycle): 12, 14
- Pyruvate metabolism: 12, 17
- Drug metabolism - other enzymes: 12, 10
- Biosynthesis of unsaturated fatty acids: 12, 4
- Propanoate metabolism: 11, 12
- Phenylalanine metabolism: 11, 18
- Starch and sucrose metabolism: 11, 7
- Lysine biosynthesis: 11, 13
- Terpenoid backbone biosynthesis: 11, 7
- Glyoxylate and dicarboxylate metabolism: 10, 15
- Glutathione metabolism: 10, 26
- Vitamin B6 metabolism: 10, 7
- Pentose and glucuronate interconversions: 10, 7
- superpathway of phospholipid biosynthesis I (bacteria): 10, 8
- biotin biosynthesis I: 10, 8
- Tryptophan metabolism: 9, 10
- superpathway of fatty acid biosynthesis II (plant): 9, 9
- Fructose and mannose metabolism: 8, 9
- Thiamine metabolism: 8, 7
- One carbon pool by folate: 8, 5
- Riboflavin metabolism: 8, 5
- Nitrogen metabolism: 7, 6
- Streptomycin biosynthesis: 7, 9
- Peptidoglycan biosynthesis: 7, 4
- Chloroalkane and chloroalkene degradation: 7, 7
- Glycerophospholipid metabolism: 7, 4
- Biotin metabolism: 7, 5
- molybdenum cofactor biosynthesis: 7, 8
- Methane metabolism: 6, 5
- Glycerolipid metabolism: 6, 9
- Fatty Acid Degradation: 6, 10
- Drug metabolism - cytochrome P450: 6, 5
- alpha-Linolenic acid metabolism: 6, 5
- palmitoleate biosynthesis I (from (5Z)-dodec-5-enoate): 6, 7
- Sulfur metabolism: 5, 7
- Chlorocyclohexane and chlorobenzene degradation: 5, 2
- Taurine and hypotaurine metabolism: 4, 4
- Carbon fixation in photosynthetic organisms: 4, 4
- Geraniol degradation: 4, 6
- Tyrosine metabolism: 4, 5
- D-Alanine metabolism: 4, 4
- superpathway of chorismate metabolism: 4, 6
- anhydromuropeptides recycling II: 4, 8
- Sphingolipid metabolism: 3, 2
- Butanoate metabolism: 3, 4
- Inositol phosphate metabolism: 3, 3
- beta-Alanine metabolism: 3, 4
- Lysine degradation: 3, 2
- D-Glutamine and D-glutamate metabolism: 3, 3
- fatty acid elongation -- saturated: 3, 6
- glycine biosynthesis II: 3, 3
- aerobic respiration I (cytochrome c): 2, 6
- Limonene and pinene degradation: 2, 2
- Selenocompound metabolism: 2, 3
- Arachidonic acid metabolism: 2, 2
- Glycosphingolipid biosynthesis - ganglio series: 2, 5
- Cyanoamino acid metabolism: 2, 1
- Penicillin and cephalosporin biosynthesis: 2, 2
- Benzoate degradation: 2, 1
- D-Arginine and D-ornithine metabolism: 2, 1
- propene degradation: 2, 1
- superpathway of fatty acid biosynthesis initiation (E. coli): 2, 3
- Retinol metabolism: 2, 4
- Naphthalene degradation: 2, 3
- Synthesis and degradation of ketone bodies: 2, 3
- long-chain fatty acid activation: 2, 3
- Toluene degradation: 2, 1
- L-cysteine degradation III: 2, 1
- superpathway of pyridoxal 5'-phosphate biosynthesis and salvage: 2, 2
- superpathway of unsaturated fatty acids biosynthesis (E. coli): 2, 6
- 2-methylcitrate cycle II: 2, 2
- ubiquinol-9 biosynthesis (prokaryotic): 2, 3
- ubiquinol-7 biosynthesis (prokaryotic): 2, 3
- ubiquinol-10 biosynthesis (prokaryotic): 2, 3
- Lipid A-core biosynthesis (E. coli K-12): 2, 0
- ATP biosynthesis: 1, 3
- superpathway of cytosolic glycolysis (plants), pyruvate dehydrogenase and TCA cycle: 1, 2
- sedoheptulose bisphosphate bypass: 1, 1
- pentose phosphate pathway (oxidative branch) I: 1, 1
- methylglyoxal degradation VI: 1, 1
- superpathway of (Kdo)2-lipid A biosynthesis: 1, 1
- (aminomethyl)phosphonate degradation: 1, 1
- tetrahydromonapterin biosynthesis: 1, 1
- fatty acid salvage: 1, 3
- C5-Branched dibasic acid metabolism: 1, 2
- sporopollenin precursors biosynthesis: 1, 1
- Caprolactam degradation: 1, 1
- Butirosin and neomycin biosynthesis: 1, 1
- Tropane, piperidine and pyridine alkaloid biosynthesis: 1, 1
- octane oxidation: 1, 3
- arachidonate metabolites biosynthesis: 1, 1
- Carbon fixation pathways in prokaryotes: 1, 1
- rutin degradation: 1, 1
- ketogluconate metabolism: 1, 2
- superoxide radicals degradation: 1, 3
- unsaturated, even numbered fatty acid beta-oxidation: 1, 2
- Phenylpropanoid biosynthesis: 1, 2
- NAD de novo biosynthesis IV (anaerobic): 1, 1
- superpathway of branched chain amino acid biosynthesis: 1, 1
- UREA CYCLE: 1, 2
- NAD de novo biosynthesis II (from tryptophan): 1, 1
- alliin metabolism: 1, 1
- Fluorobenzoate degradation: 1, 1
- colanic acid building blocks biosynthesis: 1, 1
- formaldehyde oxidation II (glutathione-dependent): 1, 1
- heterolactic fermentation: 1, 1
- superpathway of seleno-compound metabolism: 1, 2
- L-methionine degradation II: 1, 1
- lactose degradation II: 1, 1
- fluoroacetate degradation: 1, 1
- L-leucine degradation III: 1, 3
- pyrroloquinoline quinone biosynthesis: 1, 1
- enterobacterial common antigen biosynthesis: 1, 1
- phenylmercury acetate degradation: 1, 1
- Biosynthesis of ansamycins: 1, 1
- L-carnitine degradation I: 1, 1
- L-methionine salvage from L-homocysteine: 1, 1
- Lipoic acid metabolism: 1, 1
- Ethylbenzene degradation: 1, 3
- Aminobenzoate degradation: 1, 2
- superpathway of histidine, purine, and pyrimidine biosynthesis: 1, 1
- ppGpp biosynthesis: 1, 1
- beta-alanine biosynthesis II: 1, 2
- sorbitol biosynthesis II: 1, 1
- thiamine diphosphate biosynthesis I (E. coli): 1, 1
- thiazole biosynthesis II (aerobic bacteria): 1, 1
- bis(guanylyl molybdenum cofactor) biosynthesis: 1, 1
- L-lysine degradation VII: 1, 0
- prenylated FMNH2 biosynthesis: 1, 1
- thiazole biosynthesis I (facultative anaerobic bacteria): 1, 1
- guanylyl molybdenum cofactor biosynthesis: 1, 1
- cellulose degradation II (fungi): 1, 1
- pyruvate fermentation to acetate and lactate I: 1, 4
- superpathway of hexuronide and hexuronate degradation: 1, 1
- D-galactarate degradation I: 1, 1
- mixed acid fermentation: 1, 1
- 3-hydroxypropanoate cycle: 1, 1
- superpathway of L-methionine biosynthesis (by sulfhydrylation): 1, 1
- superpathway of ubiquinol-6 biosynthesis (eukaryotic): 1, 1
- menaquinol-4 biosynthesis I: 1, 2
- menaquinol-6 biosynthesis: 1, 2
- menaquinol-10 biosynthesis: 1, 2
- methylerythritol phosphate pathway I: 1, 1
- phosphatidate metabolism, as a signaling molecule: 1, 1
- lipoate biosynthesis and incorporation III (Bacillus): 1, 1
- glycogen degradation I: 1, 1
- manganese oxidation II: 1, 1
- diethylphosphate degradation: 1, 2
- iron reduction and absorption: 1, 0

Biomass reaction GramNegativeBiomass auto biomass: 0.241799 L-Isoleucine + 0.00280616 Mn2+ + 0.00280616 Ca2+ + 0.0143233 dGTP + 0.00280616 UDP-N-acetylglucosamine + 0.127801 L-Methionine + 0.00280616 TPP + 0.00280616 Cl- + Protein biosynthesis + 0.00280616 fe3 + 0.219088 L-Glutamine + 0.00280616 FMN + DNA replication + 0.179456 L-Serine + 0.00280616 Pyridoxal phosphate + 0.00280616 GSH + 0.0908319 UTP + 0.00280616 5-Methyltetrahydrofolate + 0.00280616 Heme + 0.184355 L-Proline + 0.50987 Glycine + 0.200831 L-Asparagine + 0.246697 L-Arginine + 0.352233 L-Valine + 0.00280616 Sulfate + 0.00280616 K+ + 0.154519 L-Phenylalanine + 0.00280616 Riboflavin + 0.00280616 S-Adenosyl-L-methionine + 0.375389 L-Leucine + 0.211073 L-Threonine + 0.00280616 FAD + 0.00280616 NADP + 0.00280616 Spermidine + 0.0177198 TTP + 0.0311453 Phosphatidylglycerol dioctadecanoyl + 0.00280616 Calomide + 0.0143233 dCTP + 0.00280616 Mg + 0.0250106 core oligosaccharide lipid A + 0.0250106 Peptidoglycan polymer (n subunits) + 0.00280616 Menaquinone 8 + 0.427934 L-Alanine + 0.00280616 2-Demethylmenaquinone 8 + 0.00280616 BIOT + 0.285438 L-Lysine + 0.120677 L-Tyrosine + 0.00280616 Siroheme + 0.00280616 Cu2+ + 0.200831 L-Aspartate + 0.00280616 Zn2+ + 0.219088 L-Glutamate + 0.00280616 Fe2+ + 0.0311453 phosphatidylethanolamine dioctadecanoyl + 0.0472019 L-Tryptophan + 0.135407 GTP + 0.00280616 Tetrahydrofolate + 0.0311453 Stearoylcardiolipin (B. subtilis) + 0.0761465 L-Cysteine + 0.00280616 CoA + 0.00280616 ACP + 0.00280616 Putrescine + 35.5403 H2O + 0.0250106 Bactoprenyl diphosphate + 0.0177198 dATP + 0.0841036 CTP + 0.00280616 Ubiquinone-8 + 0.00280616 NAD + 0.00280616 Co2+ + RNA transcription + 40.1102 ATP + 0.00280616 10-Formyltetrahydrofolate + 0.0792636 L-Histidine => 40 H+ + 40 ADP + 0.484604 PPi + Biomass + 0.00280616 Cobinamide + 0.0250106 Peptidoglycan polymer (n-1 subunits) + 0.00280616 Dimethylbenzimidazole + 39.9972 Phosphate + 0.00280616 apo-ACP